A KEGG organism pathway
Organism: Staphylococcus aureus subsp. aureus VC40 (Prokaryotes > Bacteria > Bacilli > Staphylococcus)
Derived from the reference map by orthology, which does not show that the pathway is active here.

Reactions
Chloroacetaldehyde => Chloroacetic acid. Chloroacetaldehyde + NAD+ + H2O <=> Chloroacetic acid + NADH + H+ (R05286, EC 1.2.1.3). Catalysed by aldehyde dehydrogenase (NAD+): SAVC_00605, SAVC_09485.
trans-3-Chloro-2-propene-1-ol => trans-3-Chloroallyl aldehyde. trans-3-Chloro-2-propene-1-ol + NAD+ <=> trans-3-Chloroallyl aldehyde + NADH + H+ (R05233, EC 1.1.1.1). Catalysed by acetaldehyde dehydrogenase / alcohol dehydrogenase: SAVC_00510; alcohol dehydrogenase, propanol-preferring: SAVC_02665.
trans-3-Chloroallyl aldehyde => trans-3-Chloroacrylic acid. trans-3-Chloroallyl aldehyde + H2O <=> trans-3-Chloroacrylic acid + 2 H+ (R05237, EC 1.2.1.3). Catalysed by aldehyde dehydrogenase (NAD+): SAVC_00605, SAVC_09485.
cis-3-Chloro-2-propene-1-ol => cis-3-Chloroallyl aldehyde. cis-3-Chloro-2-propene-1-ol + NAD+ <=> cis-3-Chloroallyl aldehyde + NADH + H+ (R05234, EC 1.1.1.1). Catalysed by acetaldehyde dehydrogenase / alcohol dehydrogenase: SAVC_00510; alcohol dehydrogenase, propanol-preferring: SAVC_02665.
cis-3-Chloroallyl aldehyde => cis-3-Chloroacrylic acid. cis-3-Chloroallyl aldehyde + H2O <=> cis-3-Chloroacrylic acid + 2 H+ (R05238, EC 1.2.1.3). Catalysed by aldehyde dehydrogenase (NAD+): SAVC_00605, SAVC_09485.

The pathway described above: Chloroalkane and chloroalkene degradation - Staphylococcus aureus subsp. aureus VC40
KEGG pathway suv00625
Class: Metabolism > Xenobiotics biodegradation and metabolism
